One subsystem of Pseudomonas_aeruginosa_BLD14_SEED_model (liaochen1988/Source_code_for_Pseudomonas_Metabolomics_Paper), a genome-scale metabolic model of Pseudomonas aeruginosa: 22 reactions and 38 genes.
The model file names no subsystems; reactions are grouped by the subsystem or pathway that their identifiers have in BiGG, VMH, KEGG or MetaCyc, so a group may be only a fragment of its pathway.

- ATP + Oxaloacetate → ADP + CO2 + Phosphoenolpyruvate in the cytosol_0. ATP oxaloacetate carboxy lyase transphosphorylatingphosphoenolpyruvate forming (EC 4.1.1.49), encoded by fig|287.6640.peg.6186 or fig|287.6640.peg.3264.
- Oxaloacetate + ITP ⇌ CO2 + Phosphoenolpyruvate + IDP in the cytosol_0. ITP oxaloacetate carboxy lyase adding ITP phosphoenolpyruvate forming (EC 4.1.1.32), encoded by fig|287.6640.peg.6348.
- ATP + Pyruvate ⇌ ADP + Phosphoenolpyruvate + H+ in the cytosol_0. ATP pyruvate 2 O phosphotransferase (EC 2.7.1.40), encoded by fig|287.6640.peg.4245 or fig|287.6640.peg.5198.
- 2-Phospho-D-glycerate ⇌ H2O + Phosphoenolpyruvate in the cytosol_0. 2 phospho D glycerate hydro lyase phosphoenolpyruvate forming (EC 4.2.1.11), encoded by fig|287.6640.peg.1446.
- Oxaloacetate + GTP → CO2 + GDP + Phosphoenolpyruvate in the cytosol_0. GTP oxaloacetate carboxy lyase adding GTPphosphoenolpyruvate forming (EC 4.1.1.32), encoded by fig|287.6640.peg.6348.
- NAD + L-Lactate ⇌ NADH + Pyruvate + H+ in the cytosol_0. (S)-Lactate:NAD+ oxidoreductase (EC 1.1.1.27), encoded by (fig|287.6640.peg.5674 or fig|287.6640.peg.3160) or (fig|287.6640.peg.3160 or fig|287.6640.peg.5674).
- Pyruvate + TPP + H+ → CO2 + 2-Hydroxyethyl-ThPP in the cytosol_0. pyruvate thiamin diphosphate acetaldehydetransferase decarboxylating (EC 1.2.4.1, 2.2.1.6, 4.1.1.1), encoded by (fig|287.6640.peg.5595 and fig|287.6640.peg.5594) or fig|287.6640.peg.5930.
- Lipoamide + 2-Hydroxyethyl-ThPP ⇌ TPP + S-Acetyldihydrolipoamide in the cytosol_0. 2-(alpha-Hydroxyethyl)thiamine diphosphate:lipoamide (EC 1.2.4.1), encoded by fig|287.6640.peg.5930.
- Acetyl-CoA + Dihydrolipoamide ⇌ CoA + S-Acetyldihydrolipoamide in the cytosol_0. acetyl-CoA:enzyme N6-(dihydrolipoyl)lysine S-acetyltransferase (EC 2.3.1.12), encoded by fig|287.6640.peg.5932 or fig|287.6640.peg.876.
- 2-Phospho-D-glycerate ⇌ 3-Phosphoglycerate in the cytosol_0. 2-Phospho-D-glycerate 2,3-phosphomutase (EC 5.4.2.1, 5.4.2.11, 5.4.2.12), encoded by fig|287.6640.peg.6067.
- ATP + 3-Phosphoglycerate ⇌ ADP + 1,3-Bisphospho-D-glycerate in the cytosol_0. ATP:3-phospho-D-glycerate 1-phosphotransferase (EC 2.7.2.3), encoded by fig|287.6640.peg.624.
- NAD + Phosphate + Glyceraldehyde3-phosphate ⇌ NADH + H+ + 1,3-Bisphospho-D-glycerate in the cytosol_0. D-Glyceraldehyde-3-phosphate:NAD+ oxidoreductase(phosphorylating) (EC 1.2.1.12, 1.2.1.59), encoded by fig|287.6640.peg.1907.
- H+ + 1,3-Bisphospho-D-glycerate ⇌ DPG in the cytosol_0. 3 phospho D glycerate 1 2 phosphomutase (EC 5.4.2.1, 5.4.2.4), encoded by fig|287.6640.peg.2226 or fig|287.6640.peg.6350.
- NADPH + H+ + 1,3-Bisphospho-D-glycerate → NADP + Phosphate + Glyceraldehyde3-phosphate in the cytosol_0. D-Glyceraldehyde-3-phosphate:NADP+ oxidoreductase(phosphorylating) (EC 1.2.1.13, 1.2.1.59), encoded by fig|287.6640.peg.310.
- Glyceraldehyde3-phosphate ⇌ Glycerone-phosphate in the cytosol_0. D glyceraldehyde 3 phosphate aldose ketose isomerase (EC 5.3.1.1), encoded by fig|287.6640.peg.5651.
- NAD + Ethanol ⇌ NADH + H+ + Acetaldehyde in the cytosol_0. Ethanol:NAD+ oxidoreductase (EC 1.1.1.1, 1.1.1.71), encoded by (fig|287.6640.peg.3624 or fig|287.6640.peg.6180 or fig|287.6640.peg.4604 or fig|287.6640.peg.3273 or fig|287.6640.peg.3486 or fig|287.6640.peg.6457) or (fig|287.6640.peg.3486 or fig|287.6640.peg.6457 or fig|287.6640.peg.6180 or fig|287.6640.peg.4604 or fig|287.6640.peg.3273 or fig|287.6640.peg.3624).
- H2O + NAD + Acetaldehyde → NADH + Acetate + 2 H+ in the cytosol_0. Acetaldehyde:NAD+ oxidoreductase (EC 1.2.1.3, 1.2.1.5), encoded by fig|287.6640.peg.1012 or fig|287.6640.peg.1584 or fig|287.6640.peg.832 or fig|287.6640.peg.427 or fig|287.6640.peg.3480 or fig|287.6640.peg.6339 or fig|287.6640.peg.242 or fig|287.6640.peg.3631.
- Glucose-1-phosphate ⇌ D-glucose-6-phosphate in the cytosol_0. alpha-D-Glucose 1-phosphate 1,6-phosphomutase (EC 5.4.2.2, 5.4.2.5), encoded by fig|287.6640.peg.6350.
- D-glucose-6-phosphate ⇌ beta-D-Glucose 6-phosphate in the cytosol_0. alpha-D-Glucose 6-phosphate ketol-isomerase (EC 5.1.3.15, 5.3.1.9), encoded by fig|287.6640.peg.5634.
- beta-D-Glucose 6-phosphate ⇌ D-fructose-6-phosphate in the cytosol_0. beta-D-Glucose 6-phosphate ketol-isomerase (EC 5.3.1.9), encoded by fig|287.6640.peg.5634.
- ATP + beta-D-Glucose ⇌ ADP + H+ + beta-D-Glucose 6-phosphate in the cytosol_0. ATP beta D glucose 6 phosphotransferase (EC 2.7.1.1, 2.7.1.2), encoded by fig|287.6640.peg.1909.
- D-Glucose ⇌ beta-D-Glucose in the cytosol_0. D glucose 1 epimerase (EC 5.1.3.3), encoded by fig|287.6640.peg.6452 or fig|287.6640.peg.1918.

Subsystem: Glycolysis / Gluconeogenesis